A KEGG organism pathway
Organism: Pantoea ananatis LMG 5342 (Prokaryotes > Bacteria > Enterobacteria > Pantoea)
Derived from the reference map by orthology, which does not show that the pathway is active here.

[Reaction sequence 1]
Step 1: Acetyl-[acyl-carrier protein] + Malonyl-[acyl-carrier protein] => Acetoacetyl-[acp]. Acetyl-[acyl-carrier protein] + Malonyl-[acyl-carrier protein] <=> Acetoacetyl-[acp] + CO2 + Acyl-carrier protein (R04355, EC 2.3.1.179, 2.3.1.41). Catalysed by 3-oxoacyl-[acyl-carrier-protein] synthase I: fabB (PANA5342_1372); 3-oxoacyl-[acyl-carrier-protein] synthase II: fabF (PANA5342_2740).
Step 2: Acetoacetyl-[acp] => (3R)-3-Hydroxybutanoyl-[acyl-carrier protein]. (3R)-3-Hydroxybutanoyl-[acyl-carrier protein] + NADP+ <=> Acetoacetyl-[acp] + NADPH + H+ (R04533, EC 1.1.1.100). Catalysed by 3-oxoacyl-[acyl-carrier protein] reductase: fabG7 (PANA5342_2254), fabG11 (PANA5342_2742).
Step 3: (3R)-3-Hydroxybutanoyl-[acyl-carrier protein] => But-2-enoyl-[acyl-carrier protein]. (3R)-3-Hydroxybutanoyl-[acyl-carrier protein] <=> But-2-enoyl-[acyl-carrier protein] + H2O (R04428, EC 4.2.1.59). Catalysed by 3-hydroxyacyl-[acyl-carrier protein] dehydratase / trans-2-decenoyl-[acyl-carrier protein] isomerase: fabA (PANA5342_2888); 3-hydroxyacyl-[acyl-carrier-protein] dehydratase: fabZ (PANA5342_3504).
Step 4: But-2-enoyl-[acyl-carrier protein] => Butyryl-[acp]. Butyryl-[acp] + NAD+ <=> But-2-enoyl-[acyl-carrier protein] + NADH + H+ (R04429, EC 1.3.1.9). Catalysed by enoyl-[acyl-carrier protein] reductase I: fabI (PANA5342_2140). Alternatively: Butyryl-[acp] + NADP+ <=> But-2-enoyl-[acyl-carrier protein] + NADPH + H+ (R04430, EC 1.3.1.10). Catalysed by enoyl-[acyl-carrier protein] reductase I: fabI.
Step 5: Butyryl-[acp] + Malonyl-[acyl-carrier protein] => 3-Oxohexanoyl-[acp]. Butyryl-[acp] + Malonyl-[acyl-carrier protein] <=> 3-Oxohexanoyl-[acp] + CO2 + Acyl-carrier protein (R04952, EC 2.3.1.179, 2.3.1.41). Catalysed by 3-oxoacyl-[acyl-carrier-protein] synthase I: fabB; 3-oxoacyl-[acyl-carrier-protein] synthase II: fabF.
Step 6: 3-Oxohexanoyl-[acp] => (3R)-3-Hydroxyhexanoyl-[acyl-carrier protein]. (3R)-3-Hydroxyhexanoyl-[acyl-carrier protein] + NADP+ <=> 3-Oxohexanoyl-[acp] + NADPH + H+ (R04953, EC 1.1.1.100). Catalysed by 3-oxoacyl-[acyl-carrier protein] reductase: fabG7, fabG11.
Step 7: (3R)-3-Hydroxyhexanoyl-[acyl-carrier protein] => trans-Hex-2-enoyl-[acp]. (3R)-3-Hydroxyhexanoyl-[acyl-carrier protein] <=> trans-Hex-2-enoyl-[acp] + H2O (R04954, EC 4.2.1.59). Catalysed by 3-hydroxyacyl-[acyl-carrier protein] dehydratase / trans-2-decenoyl-[acyl-carrier protein] isomerase: fabA; 3-hydroxyacyl-[acyl-carrier-protein] dehydratase: fabZ.
Step 8: trans-Hex-2-enoyl-[acp] => Hexanoyl-[acp]. Hexanoyl-[acp] + NAD+ <=> trans-Hex-2-enoyl-[acp] + NADH + H+ (R04955, EC 1.3.1.9). Catalysed by enoyl-[acyl-carrier protein] reductase I: fabI. Alternatively: Hexanoyl-[acp] + NADP+ <=> trans-Hex-2-enoyl-[acp] + NADPH + H+ (R04956, EC 1.3.1.10). Catalysed by enoyl-[acyl-carrier protein] reductase I: fabI.
Step 9: Hexanoyl-[acp] + Malonyl-[acyl-carrier protein] => 3-Oxooctanoyl-[acp]. Hexanoyl-[acp] + Malonyl-[acyl-carrier protein] <=> 3-Oxooctanoyl-[acp] + CO2 + Acyl-carrier protein (R04957, EC 2.3.1.179, 2.3.1.41). Catalysed by 3-oxoacyl-[acyl-carrier-protein] synthase I: fabB; 3-oxoacyl-[acyl-carrier-protein] synthase II: fabF.
Step 10: 3-Oxooctanoyl-[acp] => (3R)-3-Hydroxyoctanoyl-[acyl-carrier protein]. (3R)-3-Hydroxyoctanoyl-[acyl-carrier protein] + NADP+ <=> 3-Oxooctanoyl-[acp] + NADPH + H+ (R04536, EC 1.1.1.100). Catalysed by 3-oxoacyl-[acyl-carrier protein] reductase: fabG7, fabG11.
Step 11: (3R)-3-Hydroxyoctanoyl-[acyl-carrier protein] => trans-Oct-2-enoyl-[acp]. (3R)-3-Hydroxyoctanoyl-[acyl-carrier protein] <=> trans-Oct-2-enoyl-[acp] + H2O (R04537, EC 4.2.1.59). Catalysed by 3-hydroxyacyl-[acyl-carrier protein] dehydratase / trans-2-decenoyl-[acyl-carrier protein] isomerase: fabA; 3-hydroxyacyl-[acyl-carrier-protein] dehydratase: fabZ.
Step 12: trans-Oct-2-enoyl-[acp] => Octanoyl-[acp]. Octanoyl-[acp] + NAD+ <=> trans-Oct-2-enoyl-[acp] + NADH + H+ (R04958, EC 1.3.1.9). Catalysed by enoyl-[acyl-carrier protein] reductase I: fabI. Alternatively: Octanoyl-[acp] + NADP+ <=> trans-Oct-2-enoyl-[acp] + NADPH + H+ (R04959, EC 1.3.1.10). Catalysed by enoyl-[acyl-carrier protein] reductase I: fabI.
Step 13: Octanoyl-[acp] + Malonyl-[acyl-carrier protein] => 3-Oxodecanoyl-[acp]. Octanoyl-[acp] + Malonyl-[acyl-carrier protein] <=> 3-Oxodecanoyl-[acp] + CO2 + Acyl-carrier protein (R04960, EC 2.3.1.179, 2.3.1.41). Catalysed by 3-oxoacyl-[acyl-carrier-protein] synthase I: fabB; 3-oxoacyl-[acyl-carrier-protein] synthase II: fabF.
Step 14: 3-Oxodecanoyl-[acp] => (3R)-3-Hydroxydecanoyl-[acyl-carrier protein]. (3R)-3-Hydroxydecanoyl-[acyl-carrier protein] + NADP+ <=> 3-Oxodecanoyl-[acp] + NADPH (R04534, EC 1.1.1.100). Catalysed by 3-oxoacyl-[acyl-carrier protein] reductase: fabG7, fabG11.
Step 15: (3R)-3-Hydroxydecanoyl-[acyl-carrier protein] => trans-Dec-2-enoyl-[acp]. (3R)-3-Hydroxydecanoyl-[acyl-carrier protein] <=> trans-Dec-2-enoyl-[acp] + H2O (R04535, EC 4.2.1.59). Catalysed by 3-hydroxyacyl-[acyl-carrier protein] dehydratase / trans-2-decenoyl-[acyl-carrier protein] isomerase: fabA; 3-hydroxyacyl-[acyl-carrier-protein] dehydratase: fabZ.
Step 16: trans-Dec-2-enoyl-[acp] => Decanoyl-[acp]. Decanoyl-[acp] + NAD+ <=> trans-Dec-2-enoyl-[acp] + NADH + H+ (R04961, EC 1.3.1.9). Catalysed by enoyl-[acyl-carrier protein] reductase I: fabI. Alternatively: Decanoyl-[acp] + NADP+ <=> trans-Dec-2-enoyl-[acp] + NADPH + H+ (R04962, EC 1.3.1.10). Catalysed by enoyl-[acyl-carrier protein] reductase I: fabI.
Step 17: Decanoyl-[acp] + Malonyl-[acyl-carrier protein] => 3-Oxododecanoyl-[acp]. Decanoyl-[acp] + Malonyl-[acyl-carrier protein] <=> 3-Oxododecanoyl-[acp] + CO2 + Acyl-carrier protein (R04963, EC 2.3.1.179, 2.3.1.41). Catalysed by 3-oxoacyl-[acyl-carrier-protein] synthase I: fabB; 3-oxoacyl-[acyl-carrier-protein] synthase II: fabF.
Step 18: 3-Oxododecanoyl-[acp] => (3R)-3-Hydroxydodecanoyl-[acyl-carrier protein]. (3R)-3-Hydroxydodecanoyl-[acyl-carrier protein] + NADP+ <=> 3-Oxododecanoyl-[acp] + NADPH + H+ (R04964, EC 1.1.1.100). Catalysed by 3-oxoacyl-[acyl-carrier protein] reductase: fabG7, fabG11.
Step 19: (3R)-3-Hydroxydodecanoyl-[acyl-carrier protein] => trans-Dodec-2-enoyl-[acp]. (3R)-3-Hydroxydodecanoyl-[acyl-carrier protein] <=> trans-Dodec-2-enoyl-[acp] + H2O (R04965, EC 4.2.1.59). Catalysed by 3-hydroxyacyl-[acyl-carrier protein] dehydratase / trans-2-decenoyl-[acyl-carrier protein] isomerase: fabA; 3-hydroxyacyl-[acyl-carrier-protein] dehydratase: fabZ.
Step 20: trans-Dodec-2-enoyl-[acp] => Dodecanoyl-[acyl-carrier protein]. Dodecanoyl-[acyl-carrier protein] + NAD+ <=> trans-Dodec-2-enoyl-[acp] + NADH + H+ (R04724, EC 1.3.1.9). Catalysed by enoyl-[acyl-carrier protein] reductase I: fabI. Alternatively: Dodecanoyl-[acyl-carrier protein] + NADP+ <=> trans-Dodec-2-enoyl-[acp] + NADPH + H+ (R04725, EC 1.3.1.10). Catalysed by enoyl-[acyl-carrier protein] reductase I: fabI.
Step 21: Dodecanoyl-[acyl-carrier protein] + Malonyl-[acyl-carrier protein] => 3-Oxotetradecanoyl-[acp]. Dodecanoyl-[acyl-carrier protein] + Malonyl-[acyl-carrier protein] <=> 3-Oxotetradecanoyl-[acp] + CO2 + Acyl-carrier protein (R04726, EC 2.3.1.179, 2.3.1.41). Catalysed by 3-oxoacyl-[acyl-carrier-protein] synthase I: fabB; 3-oxoacyl-[acyl-carrier-protein] synthase II: fabF.
Step 22: 3-Oxotetradecanoyl-[acp] => (3R)-3-Hydroxytetradecanoyl-[acyl-carrier protein]. (3R)-3-Hydroxytetradecanoyl-[acyl-carrier protein] + NADP+ <=> 3-Oxotetradecanoyl-[acp] + NADPH + H+ (R04566, EC 1.1.1.100). Catalysed by 3-oxoacyl-[acyl-carrier protein] reductase: fabG7, fabG11.
Step 23: (3R)-3-Hydroxytetradecanoyl-[acyl-carrier protein] => trans-Tetradec-2-enoyl-[acp]. (3R)-3-Hydroxytetradecanoyl-[acyl-carrier protein] <=> trans-Tetradec-2-enoyl-[acp] + H2O (R04568, EC 4.2.1.59). Catalysed by 3-hydroxyacyl-[acyl-carrier protein] dehydratase / trans-2-decenoyl-[acyl-carrier protein] isomerase: fabA; 3-hydroxyacyl-[acyl-carrier-protein] dehydratase: fabZ.
Step 24: trans-Tetradec-2-enoyl-[acp] => Tetradecanoyl-[acp]. Tetradecanoyl-[acp] + NAD+ <=> trans-Tetradec-2-enoyl-[acp] + NADH + H+ (R04966, EC 1.3.1.9). Catalysed by enoyl-[acyl-carrier protein] reductase I: fabI. Alternatively: Tetradecanoyl-[acp] + NADP+ <=> trans-Tetradec-2-enoyl-[acp] + NADPH + H+ (R04967, EC 1.3.1.10). Catalysed by enoyl-[acyl-carrier protein] reductase I: fabI.
Step 25: Tetradecanoyl-[acp] + Malonyl-[acyl-carrier protein] => 3-Oxohexadecanoyl-[acp]. Tetradecanoyl-[acp] + Malonyl-[acyl-carrier protein] <=> 3-Oxohexadecanoyl-[acp] + CO2 + Acyl-carrier protein (R04968, EC 2.3.1.179, 2.3.1.41). Catalysed by 3-oxoacyl-[acyl-carrier-protein] synthase I: fabB; 3-oxoacyl-[acyl-carrier-protein] synthase II: fabF.
Step 26: 3-Oxohexadecanoyl-[acp] => (3R)-3-Hydroxypalmitoyl-[acyl-carrier protein]. (3R)-3-Hydroxypalmitoyl-[acyl-carrier protein] + NADP+ <=> 3-Oxohexadecanoyl-[acp] + NADPH + H+ (R04543, EC 1.1.1.100). Catalysed by 3-oxoacyl-[acyl-carrier protein] reductase: fabG7, fabG11.
Step 27: (3R)-3-Hydroxypalmitoyl-[acyl-carrier protein] => trans-Hexadec-2-enoyl-[acp]. (3R)-3-Hydroxypalmitoyl-[acyl-carrier protein] <=> trans-Hexadec-2-enoyl-[acp] + H2O (R04544, EC 4.2.1.59). Catalysed by 3-hydroxyacyl-[acyl-carrier protein] dehydratase / trans-2-decenoyl-[acyl-carrier protein] isomerase: fabA; 3-hydroxyacyl-[acyl-carrier-protein] dehydratase: fabZ.
Step 28: trans-Hexadec-2-enoyl-[acp] => Hexadecanoyl-[acp]. Hexadecanoyl-[acp] + NAD+ <=> trans-Hexadec-2-enoyl-[acp] + NADH + H+ (R04969, EC 1.3.1.9). Catalysed by enoyl-[acyl-carrier protein] reductase I: fabI. Alternatively: Hexadecanoyl-[acp] + NADP+ <=> trans-Hexadec-2-enoyl-[acp] + NADPH + H+ (R04970, EC 1.3.1.10). Catalysed by enoyl-[acyl-carrier protein] reductase I: fabI.

[Reaction sequence 2 (genes listed for only part of it)]
Step 1: Palmitoyl-CoA => trans-Hexadec-2-enoyl-CoA. Palmitoyl-CoA + FAD <=> trans-Hexadec-2-enoyl-CoA + FADH2 (R01279, EC 1.3.99.-). Catalysed by acyl-CoA dehydrogenase: yafH (PANA5342_3432).
Step 2: trans-Hexadec-2-enoyl-CoA <=> (S)-3-Hydroxyhexadecanoyl-CoA. (S)-3-Hydroxyhexadecanoyl-CoA <=> trans-Hexadec-2-enoyl-CoA + H2O (R04738, EC 4.2.1.17). Catalysed by 3-hydroxyacyl-CoA dehydrogenase / enoyl-CoA hydratase / 3-hydroxybutyryl-CoA epimerase: fadJ (PANA5342_1361); 3-hydroxyacyl-CoA dehydrogenase / enoyl-CoA hydratase / 3-hydroxybutyryl-CoA epimerase / enoyl-CoA isomerase: fadB (PANA5342_4226).
Step 3: (S)-3-Hydroxyhexadecanoyl-CoA <=> 3-Oxopalmitoyl-CoA. (S)-3-Hydroxyhexadecanoyl-CoA + NAD+ <=> 3-Oxopalmitoyl-CoA + NADH + H+ (R04737, EC 1.1.1.35). Catalysed by 3-hydroxyacyl-CoA dehydrogenase / enoyl-CoA hydratase / 3-hydroxybutyryl-CoA epimerase: fadJ; 3-hydroxyacyl-CoA dehydrogenase / enoyl-CoA hydratase / 3-hydroxybutyryl-CoA epimerase / enoyl-CoA isomerase: fadB.
Step 4: 3-Oxopalmitoyl-CoA <=> Tetradecanoyl-CoA + Acetyl-CoA. Tetradecanoyl-CoA + Acetyl-CoA <=> CoA + 3-Oxopalmitoyl-CoA (R03991, EC 2.3.1.16). Catalysed by acetyl-CoA acyltransferase: fadI (PANA5342_1360), fadA (PANA5342_4227).
Step 5: Tetradecanoyl-CoA => trans-Tetradec-2-enoyl-CoA. Tetradecanoyl-CoA + FAD <=> trans-Tetradec-2-enoyl-CoA + FADH2 (R03990, EC 1.3.99.-). Catalysed by acyl-CoA dehydrogenase: yafH.
Step 6: trans-Tetradec-2-enoyl-CoA <=> (S)-3-Hydroxytetradecanoyl-CoA. (S)-3-Hydroxytetradecanoyl-CoA <=> trans-Tetradec-2-enoyl-CoA + H2O (R04740, EC 4.2.1.17). Catalysed by 3-hydroxyacyl-CoA dehydrogenase / enoyl-CoA hydratase / 3-hydroxybutyryl-CoA epimerase: fadJ; 3-hydroxyacyl-CoA dehydrogenase / enoyl-CoA hydratase / 3-hydroxybutyryl-CoA epimerase / enoyl-CoA isomerase: fadB.
Step 7: (S)-3-Hydroxytetradecanoyl-CoA <=> 3-Oxotetradecanoyl-CoA. (S)-3-Hydroxytetradecanoyl-CoA + NAD+ <=> 3-Oxotetradecanoyl-CoA + NADH (R04739, EC 1.1.1.35). Catalysed by 3-hydroxyacyl-CoA dehydrogenase / enoyl-CoA hydratase / 3-hydroxybutyryl-CoA epimerase: fadJ; 3-hydroxyacyl-CoA dehydrogenase / enoyl-CoA hydratase / 3-hydroxybutyryl-CoA epimerase / enoyl-CoA isomerase: fadB.
Step 8: 3-Oxotetradecanoyl-CoA <=> Lauroyl-CoA + Acetyl-CoA. Lauroyl-CoA + Acetyl-CoA <=> CoA + 3-Oxotetradecanoyl-CoA (R03858, EC 2.3.1.16). Catalysed by acetyl-CoA acyltransferase: fadI, fadA.
Step 9: Lauroyl-CoA => 2-trans-Dodecenoyl-CoA. Lauroyl-CoA + FAD <=> 2-trans-Dodecenoyl-CoA + FADH2 (R03857, EC 1.3.99.-). Catalysed by acyl-CoA dehydrogenase: yafH.
Step 10: 2-trans-Dodecenoyl-CoA <=> (S)-3-Hydroxydodecanoyl-CoA. (S)-3-Hydroxydodecanoyl-CoA <=> 2-trans-Dodecenoyl-CoA + H2O (R04170, EC 4.2.1.17). Catalysed by 3-hydroxyacyl-CoA dehydrogenase / enoyl-CoA hydratase / 3-hydroxybutyryl-CoA epimerase: fadJ; 3-hydroxyacyl-CoA dehydrogenase / enoyl-CoA hydratase / 3-hydroxybutyryl-CoA epimerase / enoyl-CoA isomerase: fadB.
Step 11: (S)-3-Hydroxydodecanoyl-CoA <=> 3-Oxododecanoyl-CoA. (S)-3-Hydroxydodecanoyl-CoA + NAD+ <=> 3-Oxododecanoyl-CoA + NADH + H+ (R04741, EC 1.1.1.35). Catalysed by 3-hydroxyacyl-CoA dehydrogenase / enoyl-CoA hydratase / 3-hydroxybutyryl-CoA epimerase: fadJ; 3-hydroxyacyl-CoA dehydrogenase / enoyl-CoA hydratase / 3-hydroxybutyryl-CoA epimerase / enoyl-CoA isomerase: fadB.
Step 12: 3-Oxododecanoyl-CoA <=> Decanoyl-CoA + Acetyl-CoA. Decanoyl-CoA + Acetyl-CoA <=> CoA + 3-Oxododecanoyl-CoA (R04742, EC 2.3.1.16). Catalysed by acetyl-CoA acyltransferase: fadI, fadA.
Step 13: Decanoyl-CoA => trans-Dec-2-enoyl-CoA. Decanoyl-CoA + FAD <=> trans-Dec-2-enoyl-CoA + FADH2 (R04754, EC 1.3.99.-). Catalysed by acyl-CoA dehydrogenase: yafH.
Step 14: trans-Dec-2-enoyl-CoA <=> (S)-Hydroxydecanoyl-CoA. (S)-Hydroxydecanoyl-CoA <=> trans-Dec-2-enoyl-CoA + H2O (R04744, EC 4.2.1.17). Catalysed by 3-hydroxyacyl-CoA dehydrogenase / enoyl-CoA hydratase / 3-hydroxybutyryl-CoA epimerase: fadJ; 3-hydroxyacyl-CoA dehydrogenase / enoyl-CoA hydratase / 3-hydroxybutyryl-CoA epimerase / enoyl-CoA isomerase: fadB.
Step 15: (S)-Hydroxydecanoyl-CoA <=> 3-Oxodecanoyl-CoA. Reaction R04743. No gene is listed for this step.
Step 16: 3-Oxodecanoyl-CoA <=> Octanoyl-CoA + Acetyl-CoA. Octanoyl-CoA + Acetyl-CoA <=> CoA + 3-Oxodecanoyl-CoA (R03778, EC 2.3.1.16). Catalysed by acetyl-CoA acyltransferase: fadI, fadA.
Step 17: Octanoyl-CoA => trans-Oct-2-enoyl-CoA. Octanoyl-CoA + FAD <=> trans-Oct-2-enoyl-CoA + FADH2 (R03777, EC 1.3.99.-). Catalysed by acyl-CoA dehydrogenase: yafH.
Step 18: trans-Oct-2-enoyl-CoA <=> (S)-3-Hydroxyoctanoyl-CoA. (S)-3-Hydroxyoctanoyl-CoA <=> trans-Oct-2-enoyl-CoA + H2O (R04746, EC 4.2.1.17). Catalysed by 3-hydroxyacyl-CoA dehydrogenase / enoyl-CoA hydratase / 3-hydroxybutyryl-CoA epimerase: fadJ; 3-hydroxyacyl-CoA dehydrogenase / enoyl-CoA hydratase / 3-hydroxybutyryl-CoA epimerase / enoyl-CoA isomerase: fadB.
Step 19: (S)-3-Hydroxyoctanoyl-CoA <=> 3-Oxooctanoyl-CoA. (S)-3-Hydroxyoctanoyl-CoA + NAD+ <=> 3-Oxooctanoyl-CoA + NADH + H+ (R04745, EC 1.1.1.35). Catalysed by 3-hydroxyacyl-CoA dehydrogenase / enoyl-CoA hydratase / 3-hydroxybutyryl-CoA epimerase: fadJ; 3-hydroxyacyl-CoA dehydrogenase / enoyl-CoA hydratase / 3-hydroxybutyryl-CoA epimerase / enoyl-CoA isomerase: fadB.
Step 20: 3-Oxooctanoyl-CoA <=> Hexanoyl-CoA + Acetyl-CoA. Hexanoyl-CoA + Acetyl-CoA <=> CoA + 3-Oxooctanoyl-CoA (R04747, EC 2.3.1.16). Catalysed by acetyl-CoA acyltransferase: fadI, fadA.
Step 21: Hexanoyl-CoA => trans-Hex-2-enoyl-CoA. Hexanoyl-CoA + FAD <=> trans-Hex-2-enoyl-CoA + FADH2 (R04751, EC 1.3.99.-). Catalysed by acyl-CoA dehydrogenase: yafH.
Step 22: trans-Hex-2-enoyl-CoA <=> (S)-Hydroxyhexanoyl-CoA. (S)-Hydroxyhexanoyl-CoA <=> trans-Hex-2-enoyl-CoA + H2O (R04749, EC 4.2.1.17). Catalysed by 3-hydroxyacyl-CoA dehydrogenase / enoyl-CoA hydratase / 3-hydroxybutyryl-CoA epimerase: fadJ; 3-hydroxyacyl-CoA dehydrogenase / enoyl-CoA hydratase / 3-hydroxybutyryl-CoA epimerase / enoyl-CoA isomerase: fadB.
Step 23: (S)-Hydroxyhexanoyl-CoA <=> 3-Oxohexanoyl-CoA. (S)-Hydroxyhexanoyl-CoA + NAD+ <=> 3-Oxohexanoyl-CoA + NADH + H+ (R04748, EC 1.1.1.35). Catalysed by 3-hydroxyacyl-CoA dehydrogenase / enoyl-CoA hydratase / 3-hydroxybutyryl-CoA epimerase: fadJ; 3-hydroxyacyl-CoA dehydrogenase / enoyl-CoA hydratase / 3-hydroxybutyryl-CoA epimerase / enoyl-CoA isomerase: fadB.
Step 24: 3-Oxohexanoyl-CoA <=> Butanoyl-CoA + Acetyl-CoA. Acetyl-CoA + Butanoyl-CoA <=> CoA + 3-Oxohexanoyl-CoA (R01177, EC 2.3.1.16). Catalysed by acetyl-CoA acyltransferase: fadI, fadA.
Step 25: Butanoyl-CoA <=> Crotonoyl-CoA. Butanoyl-CoA + FAD <=> FADH2 + Crotonoyl-CoA (R01175, EC 1.3.99.-). Catalysed by acyl-CoA dehydrogenase: yafH.
Step 26: Crotonoyl-CoA <=> (S)-3-Hydroxybutanoyl-CoA. (S)-3-Hydroxybutanoyl-CoA <=> Crotonoyl-CoA + H2O (R03026, EC 4.2.1.17). Catalysed by 3-hydroxyacyl-CoA dehydrogenase / enoyl-CoA hydratase / 3-hydroxybutyryl-CoA epimerase: fadJ; 3-hydroxyacyl-CoA dehydrogenase / enoyl-CoA hydratase / 3-hydroxybutyryl-CoA epimerase / enoyl-CoA isomerase: fadB.
Step 27: (S)-3-Hydroxybutanoyl-CoA <=> Acetoacetyl-CoA. (S)-3-Hydroxybutanoyl-CoA + NAD+ <=> Acetoacetyl-CoA + NADH + H+ (R01975, EC 1.1.1.35). Catalysed by 3-hydroxyacyl-CoA dehydrogenase / enoyl-CoA hydratase / 3-hydroxybutyryl-CoA epimerase: fadJ; 3-hydroxyacyl-CoA dehydrogenase / enoyl-CoA hydratase / 3-hydroxybutyryl-CoA epimerase / enoyl-CoA isomerase: fadB.
Step 28: Acetoacetyl-CoA <=> Acetyl-CoA. 2 Acetyl-CoA <=> CoA + Acetoacetyl-CoA (R00238, EC 2.3.1.16). Catalysed by acetyl-CoA acyltransferase: fadI, fadA.

[Reaction sequence 3 (genes listed for only part of it)]
Step 1: Acetyl-CoA => Malonyl-CoA. ATP + Acetyl-CoA + HCO3- <=> ADP + Orthophosphate + Malonyl-CoA (R00742, EC 6.4.1.2). Catalysed by acetyl-CoA carboxylase, biotin carboxylase subunit: accC (PANA5342_0471); acetyl-CoA carboxylase carboxyl transferase subunit alpha: accA (PANA5342_3499); acetyl-CoA carboxylase carboxyl transferase subunit beta: accD (PANA5342_1386); acetyl-CoA carboxylase biotin carboxyl carrier protein: accB (PANA5342_0472).
Step 2: Malonyl-CoA => Malonyl-[acyl-carrier protein]. Malonyl-CoA + Acyl-carrier protein <=> CoA + Malonyl-[acyl-carrier protein] (R01626, EC 2.3.1.39). Catalysed by [acyl-carrier-protein] S-malonyltransferase: fabD (PANA5342_2743).
Step 3: From the substrate of step 1: Acetyl-CoA => Acetyl-[acyl-carrier protein]. Reaction R01624. No gene is listed for this step.
Step 4: Acetyl-[acyl-carrier protein] + Malonyl-[acyl-carrier protein] => Acetoacetyl-[acp]. Reaction R04355 (fabB, fabF), as in step 1 of reaction sequence 1.
- Alternative to steps 3-4: Acetyl-CoA + Malonyl-[acyl-carrier protein] => Acetoacetyl-[acp]. Acetyl-CoA + Malonyl-[acyl-carrier protein] <=> Acetoacetyl-[acp] + CoA + CO2 (R10707, EC 2.3.1.180). Catalysed by 3-oxoacyl-[acyl-carrier-protein] synthase III: fabH (PANA5342_2744).

[Further reactions]
- Hexadecanoic acid => Palmitoyl-CoA. ATP + Hexadecanoic acid + CoA <=> AMP + Palmitoyl-CoA + Diphosphate (R01280, EC 6.2.1.3). Catalysed by long-chain-fatty-acid---CoA ligase: fadD (PANA5342_2038), PANA5342_3761.
- Hexadecanoyl-[acp] => 3-Oxostearoyl-[acp]. Hexadecanoyl-[acp] + Malonyl-[acyl-carrier protein] <=> 3-Oxostearoyl-[acp] + Acyl-carrier protein + CO2 (R07762, EC 2.3.1.179, 2.3.1.41). Catalysed by 3-oxoacyl-[acyl-carrier-protein] synthase I: fabB; 3-oxoacyl-[acyl-carrier-protein] synthase II: fabF.
- 3-Oxostearoyl-[acp] => (3R)-3-Hydroxyoctadecanoyl-[acyl-carrier protein]. 3-Oxostearoyl-[acp] + NADPH + H+ <=> (3R)-3-Hydroxyoctadecanoyl-[acyl-carrier protein] + NADP+ (R07763, EC 1.1.1.100). Catalysed by 3-oxoacyl-[acyl-carrier protein] reductase: fabG7, fabG11.
- (3R)-3-Hydroxyoctadecanoyl-[acyl-carrier protein] => (2E)-Octadecenoyl-[acp]. (3R)-3-Hydroxyoctadecanoyl-[acyl-carrier protein] <=> (2E)-Octadecenoyl-[acp] + H2O (R07764, EC 2.3.1.-, 4.2.1.-). Catalysed by 3-hydroxyacyl-[acyl-carrier-protein] dehydratase: fabZ.
- (2E)-Octadecenoyl-[acp] => Octadecanoyl-[acyl-carrier protein]. (2E)-Octadecenoyl-[acp] + NADH + H+ <=> Octadecanoyl-[acyl-carrier protein] + NAD+ (R07765, EC 1.3.1.9). Catalysed by enoyl-[acyl-carrier protein] reductase I: fabI.

Name of this pathway: Fatty acid metabolism - Pantoea ananatis LMG 5342
KEGG pathway plf01212
Class: Pathway map

[Modules complete in this genome]
- beta-Oxidation, acyl-CoA synthesis (M00086)
- Fatty acid biosynthesis, initiation (M00082)
- Fatty acid biosynthesis, elongation (M00083)
- beta-Oxidation (M00087)
